Biosynthesis of nucleotide sugars - Aerococcus mictus
KEGG pathway amit01250
Organism: Aerococcus mictus (Prokaryotes > Bacteria > Bacilli > Aerococcus)
Projected from a reference pathway through KEGG orthologs, so not all of it need apply to this organism.
Only part of this genome's gene assignments is listed here.
Class: Pathway map

[UDP-MurNAc biosynthesis, Fru-6P => UDP-MurNAc (module M00995, complete in this genome)]
1. D-Fructose 6-phosphate => D-Glucosamine 6-phosphate. L-Glutamine + D-Fructose 6-phosphate <=> L-Glutamate + D-Glucosamine 6-phosphate (R00768, EC 2.6.1.16). Catalysed by glutamine---fructose-6-phosphate transaminase (isomerizing): glmS (DBT49_0003060).
2. D-Glucosamine 6-phosphate => alpha-D-Glucosamine 1-phosphate. alpha-D-Glucosamine 1-phosphate <=> D-Glucosamine 6-phosphate (R02060, EC 5.4.2.10). Catalysed by phosphoglucosamine mutase: glmM (DBT49_0000310).
3. alpha-D-Glucosamine 1-phosphate => N-Acetyl-alpha-D-glucosamine 1-phosphate. Acetyl-CoA + alpha-D-Glucosamine 1-phosphate <=> CoA + N-Acetyl-alpha-D-glucosamine 1-phosphate (R05332, EC 2.3.1.157). Catalysed by bifunctional UDP-N-acetylglucosamine pyrophosphorylase / glucosamine-1-phosphate N-acetyltransferase: glmU (DBT49_0007885).
4. N-Acetyl-alpha-D-glucosamine 1-phosphate => UDP-N-acetyl-alpha-D-glucosamine. UTP + N-Acetyl-alpha-D-glucosamine 1-phosphate <=> Diphosphate + UDP-N-acetyl-alpha-D-glucosamine (R00416, EC 2.7.7.23). Catalysed by bifunctional UDP-N-acetylglucosamine pyrophosphorylase / glucosamine-1-phosphate N-acetyltransferase: glmU.
5. UDP-N-acetyl-alpha-D-glucosamine => UDP-N-acetyl-3-(1-carboxyvinyl)-D-glucosamine. Phosphoenolpyruvate + UDP-N-acetyl-alpha-D-glucosamine <=> UDP-N-acetyl-3-(1-carboxyvinyl)-D-glucosamine + Orthophosphate (R00660, EC 2.5.1.7). Catalysed by UDP-N-acetylglucosamine 1-carboxyvinyltransferase: murA (DBT49_0004425), DBT49_0008045.
6. UDP-N-acetyl-3-(1-carboxyvinyl)-D-glucosamine => UDP-N-acetylmuramate. UDP-N-acetylmuramate + NAD+ <=> UDP-N-acetyl-3-(1-carboxyvinyl)-D-glucosamine + NADH + H+ (R03191, EC 1.3.1.98). Catalysed by UDP-N-acetylmuramate dehydrogenase: murB (DBT49_0006880). Alternatively: UDP-N-acetylmuramate + NADP+ <=> UDP-N-acetyl-3-(1-carboxyvinyl)-D-glucosamine + NADPH + H+ (R03192, EC 1.3.1.98). Catalysed by UDP-N-acetylmuramate dehydrogenase: murB.

[UDP-Glc biosynthesis, Glc => UDP-Glc (module M00549, complete in this genome)]
1. alpha-D-Glucose => alpha-D-Glucose 6-phosphate. ATP + alpha-D-Glucose <=> ADP + alpha-D-Glucose 6-phosphate (R01786, EC 2.7.1.2). Catalysed by glucokinase: DBT49_0003040.
2. alpha-D-Glucose 6-phosphate => D-Glucose 1-phosphate. D-Glucose 1-phosphate <=> alpha-D-Glucose 6-phosphate (R00959, EC 5.4.2.2). Catalysed by phosphoglucomutase: DBT49_0008545.
3. D-Glucose 1-phosphate => UDP-glucose. UTP + D-Glucose 1-phosphate <=> Diphosphate + UDP-glucose (R00289, EC 2.7.7.9). Catalysed by UTP--glucose-1-phosphate uridylyltransferase: DBT49_0007025, galU (DBT49_0008570).

[UDP-Galf biosynthesis, UDP-Glc => UDP-Galf (module M01004, complete in this genome)]
1. UDP-glucose <=> UDP-alpha-D-galactose (R00291, EC 5.1.3.2). Catalysed by UDP-glucose 4-epimerase: galE (DBT49_0007405).
2. UDP-alpha-D-galactose <=> UDP-alpha-D-galactofuranose (R00505, EC 5.4.99.9). Catalysed by UDP-galactopyranose mutase: glf (DBT49_0006130).

[Further reactions]
- dTDP-glucose => dTDP-4-oxo-6-deoxy-D-glucose. dTDP-glucose <=> dTDP-4-oxo-6-deoxy-D-glucose + H2O (R06513, EC 4.2.1.46). Catalysed by dTDP-glucose 4,6-dehydratase: rfbB (DBT49_0006135).
- D-Fructose 6-phosphate <=> D-Mannose 6-phosphate. D-Mannose 6-phosphate <=> D-Fructose 6-phosphate (R00772, EC 5.3.1.8). Catalysed by mannose-6-phosphate isomerase: manA (DBT49_0008930), DBT49_0008970.
- D-Glucose 1-phosphate => ADP-glucose. ATP + D-Glucose 1-phosphate <=> Diphosphate + ADP-glucose (R00948, EC 2.7.7.27). Catalysed by glucose-1-phosphate adenylyltransferase: DBT49_0004725, glgD (DBT49_0004730).
- alpha-D-Glucose 6-phosphate <=> D-Fructose 6-phosphate (R13199, EC 5.3.1.9). Catalysed by glucose-6-phosphate isomerase: DBT49_0004080.
- UDP-glucose => UDP-6-sulfoquinovose. UDP-glucose + Sulfite <=> UDP-6-sulfoquinovose + H2O (R05775, EC 3.13.1.1). Catalysed by UDP-sulfoquinovose synthase: DBT49_0000980.
- UDP-L-arabinose <=> UDP-L-arabinofuranose (R09009, EC 5.4.99.9). Catalysed by UDP-galactopyranose mutase: glf.

[Modules complete in this genome]
- UDP-Glc biosynthesis, Glc => UDP-Glc (M00549)
- UDP-GlcNAc biosynthesis, prokaryotes, Fru-6P => UDP-GlcNAc (M00909)
- UDP-MurNAc biosynthesis, Fru-6P => UDP-MurNAc (M00995)
- UDP-Galf biosynthesis, UDP-Glc => UDP-Galf (M01004)
